Cardiolipin Biosynthesis CL(18:2(9Z,12Z)/20:5(5Z,8Z,11Z,14Z,17Z)/14:0/20:3(11Z,14Z,17Z)) (SMP0218307)

Organism: Homo sapiens
Category: Metabolite Pathway / Metabolic

Summary
Cardiolipin (CL) is an important component of the inner mitochondrial membrane where it constitutes about 20% of the total lipid composition. It is essential for the optimal function of numerous enzymes that are involved in mitochondrial energy metabolism (Wikipedia). Cardiolipin biosynthesis occurs mainly in the mitochondria, but there also exists an alternative synthesis route for CDP-diacylglycerol that takes place in the endoplasmic reticulum. This second route may supplement this pathway. All membrane-localized enzymes are coloured dark green in the image. First, dihydroxyacetone phosphate (or glycerone phosphate) from glycolysis is used by the cytosolic enzyme glycerol-3-phosphate dehydrogenase [NAD(+)] to synthesize sn-glycerol 3-phosphate. Second, the mitochondrial outer membrane enzyme glycerol-3-phosphate acyltransferase esterifies an acyl-group to the sn-1 position of sn-glycerol 3-phosphate to form 1-acyl-sn-glycerol 3-phosphate (lysophosphatidic acid or LPA). Third, the enzyme 1-acyl-sn-glycerol-3-phosphate acyltransferase converts LPA into phosphatidic acid (PA or 1,2-diacyl-sn-glycerol 3-phosphate) by esterifying an acyl-group to the sn-2 position of the glycerol backbone. PA is then transferred to the inner mitochondrial membrane to continue cardiolipin synthesis. Fourth, magnesium-dependent phosphatidate cytidylyltransferase catalyzes the conversion of PA into CDP-diacylglycerol. Fifth, CDP-diacylglycerol--glycerol-3-phosphate 3-phosphatidyltransferase synthesizes phosphatidylglycerophosphate (PGP). Sixth, phosphatidylglycerophosphatase and protein-tyrosine phosphatase dephosphorylates PGP to form phosphatidylglycerol (PG). Last, cardiolipin synthase catalyzes the synthesis of cardiolipin by transferring a phosphatidyl group from a second CDP-diacylglycerol to PG. It requires a divalent metal cation cofactor.

References
PMID 16678169, PMID 21173190, PMID 22409430, PMID 18238778, PMID 16460752, PMID 24549054, PMID 7772607, PMID 14702039, PMID 17974005